Generic genome-scale metabolic model of Homo sapiens (QuantitativeBiology/ai-hackathon-humangem): Beta oxidation of di-unsaturated fatty acids (n-6) (mitochondrial)
Organism: Homo sapiens
18 reactions and 13 genes.

reaction | equation | compartment | EC | gene rule | PMID
medium-chain acyl-CoA dehydrogenase (linoleoyl-CoA) | FAD + linoleoyl-CoA → FADH2 + trans,cis,cis-2,9,12-octadecatrienoyl-CoA | mitochondria | 1.3.8.7, 1.3.8.8, 1.3.8.9, 1.3.99.- | ACADVL or ACADL or ACADM or ACAD9 | 8973539, 10407780, 11356167
hydroxyacyl-CoA dehydrogenase trifunctional multienzyme complex | H2O + trans,cis,cis-2,9,12-octadecatrienoyl-CoA → (3S)-3-hydroxylinoleoyl-CoA | mitochondria | 4.2.1.17 | HADHA | 9920399, 10407780, 7923814, 9568246
3-hydroxyacyl-CoA dehydrogenase ((3S)-3-hydroxylinoleoyl-CoA) | (3S)-3-hydroxylinoleoyl-CoA + NAD+ → 3-oxolinoleoyl-CoA + H+ + NADH | mitochondria | 1.1.1.35, 1.1.1.211 | HSD17B10 and HADHA and HADH | 7846063
acetyl-CoA C-acyltransferase (3-oxolinoleoyl-CoA) | 3-oxolinoleoyl-CoA + CoA → acetyl-CoA + cis,cis-palmito-7,10-dienoyl-CoA | mitochondria | 2.3.1.16, 1.1.1.211 | HADHA and HADHB and ACAA2 | 10407780, 9920399, 7923814, 9568246
medium-chain acyl-CoA dehydrogenase (cis,cis-palmito-7,10-dienoyl-CoA) | cis,cis-palmito-7,10-dienoyl-CoA + FAD → FADH2 + trans,cis,cis-2,7,10-hexadecatrienoyl-CoA | mitochondria | 1.3.8.7, 1.3.8.8, 1.3.8.9, 1.3.99.- | ACADVL or ACADL or ACADM or ACAD9 | 8973539, 10407780, 11356167
hydroxyacyl-CoA dehydrogenase trifunctional multienzyme complex | H2O + trans,cis,cis-2,7,10-hexadecatrienoyl-CoA → (3S)-3-hydroxy-cis,cis-palmito-7,10-dienoyl-CoA | mitochondria | 4.2.1.17 | HADHA | 9920399, 9568246, 7923814, 10407780, 7775433, 10407780
3-hydroxyacyl-CoA dehydrogenase | (3S)-3-hydroxy-cis,cis-palmito-7,10-dienoyl-CoA + NAD+ → 3-oxo-cis,cis-7,10-hexadecadienoyl-CoA + H+ + NADH | mitochondria | 1.1.1.35, 1.1.1.211 | HSD17B10 and HADHA and HADH | 10407780, 7775433
acetyl-CoA C-acyltransferase (3-oxo-cis,cis-7,10-hexadecadienoyl-CoA) | 3-oxo-cis,cis-7,10-hexadecadienoyl-CoA + CoA → acetyl-CoA + (5Z,8Z)-tetradecadienoyl-CoA | mitochondria | 2.3.1.16, 1.1.1.211 | HADHA and HADHB and ACAA2 | 10407780, 9568246, 7923814, 9920399, 7775433, 10407780
medium-chain acyl-CoA dehydrogenase (cis,cis-myristo-5,8-dienoyl-CoA) | (5Z,8Z)-tetradecadienoyl-CoA + FAD → FADH2 + trans-2-cis,cis-5,8-tetradecatrienoyl-CoA | mitochondria | 1.3.8.7, 1.3.8.8, 1.3.8.9, 1.3.99.- | ACADVL or ACADL or ACADM or ACAD9 | 8973539, 10407780, 11356167
hydroxyacyl-CoA dehydrogenase trifunctional multienzyme complex | H2O + trans-2-cis,cis-5,8-tetradecatrienoyl-CoA → 3(S)-hydroxy-(5Z,8Z)-tetradecadienoyl-CoA | mitochondria | 4.2.1.17 | HADHA | -
3-hydroxyacyl-CoA dehydrogenase (3(S)-hydroxy-(5Z,8Z)-tetradecadienoyl-CoA) | 3(S)-hydroxy-(5Z,8Z)-tetradecadienoyl-CoA + NAD+ → 3-oxo-cis,cis-5,8-tetradecadienoyl-CoA + H+ + NADH | mitochondria | 1.1.1.35, 1.1.1.211 | HSD17B10 and HADHA and HADH | -
acetyl-CoA C-acyltransferase (3-oxo-cis,cis-5,8-tetradecadienoyl-CoA) | 3-oxo-cis,cis-5,8-tetradecadienoyl-CoA + CoA → acetyl-CoA + cis,cis-3,6-dodecadienoyl-CoA | mitochondria | 2.3.1.16, 1.1.1.211 | HADHA and HADHB and ACAA2 | -
cis,cis-3,6-Dodecadienoyl-CoA delta3-cis-delta2-trans-isomerase | cis,cis-3,6-dodecadienoyl-CoA → trans,cis-lauro-2,6-dienoyl-CoA | mitochondria | 5.3.3.8, 5.3.3.- | ECH1 or ECI1 or ECI2 | 10407780
enoyl-CoA hydratase (trans,cis-lauro-2,6-dienoyl-CoA) | H2O + trans,cis-lauro-2,6-dienoyl-CoA → (3S)-3-hydroxydodec-cis-6-enoyl-CoA | mitochondria | 4.2.1.17 | HADHA or ECHS1 | 9920399, 10407780, 7923814, 9568246
3-hydroxyacyl-CoA dehydrogenase ((3S)-3-hydroxydodec-cis-6-enoyl-CoA) | (3S)-3-hydroxydodec-cis-6-enoyl-CoA + NAD+ → 3-oxolaur-6-cis-enoyl-CoA + H+ + NADH | mitochondria | 1.1.1.35, 1.1.1.211 | HSD17B10 and HADHA and HADH | -
acetyl-CoA C-acyltransferase (3-oxolaur-6-cis-enoyl-CoA) | 3-oxolaur-6-cis-enoyl-CoA + CoA → 4-cis-decenoyl-CoA + acetyl-CoA | mitochondria | 2.3.1.16, 1.1.1.211 | HADHA and HADHB and ACAA2 | 7923814, 9920399, 10407780, 9568246
medium-chain acyl-CoA dehydrogenase (4-cis-decenoyl-CoA) | 4-cis-decenoyl-CoA + FAD → FADH2 + 2-trans-4-cis-decadienoyl-CoA | mitochondria | 1.3.8.7, 1.3.8.8, 1.3.8.9, 1.3.99.- | ACADVL or ACADL or ACADM or ACAD9 | 8973539, 10407780, 11356167
Delta(3)-Delta(2)-enoyl-CoA isomerase ((2E)-decenoyl-CoA) | (2E)-decenoyl-CoA ⇌ trans-3-decenoyl-CoA | mitochondria | 5.3.3.8 | ECI1 or ECI2 | 11356164, 7775433

Genes: ACADVL, ACADL, ACADM, ACAD9, HADHA, HSD17B10, HADH, HADHB, ACAA2, ECH1, ECI1, ECI2, ECHS1